# Cardiolipin Biosynthesis CL(13:0/i-16:0/a-17:0/18:0) (SMP0198118)

Organism: Homo sapiens
Category: Metabolite Pathway / Metabolic

## Description
Cardiolipin (CL) is an important component of the inner mitochondrial membrane where it constitutes about 20% of the total lipid composition. It is essential for the optimal function of numerous enzymes that are involved in mitochondrial energy metabolism (Wikipedia). Cardiolipin biosynthesis occurs mainly in the mitochondria, but there also exists an alternative synthesis route for CDP-diacylglycerol that takes place in the endoplasmic reticulum. This second route may supplement this pathway. All membrane-localized enzymes are coloured dark green in the image. First, dihydroxyacetone phosphate (or glycerone phosphate) from glycolysis is used by the cytosolic enzyme glycerol-3-phosphate dehydrogenase [NAD(+)] to synthesize sn-glycerol 3-phosphate. Second, the mitochondrial outer membrane enzyme glycerol-3-phosphate acyltransferase esterifies an acyl-group to the sn-1 position of sn-glycerol 3-phosphate to form 1-acyl-sn-glycerol 3-phosphate (lysophosphatidic acid or LPA). Third, the enzyme 1-acyl-sn-glycerol-3-phosphate acyltransferase converts LPA into phosphatidic acid (PA or 1,2-diacyl-sn-glycerol 3-phosphate) by esterifying an acyl-group to the sn-2 position of the glycerol backbone. PA is then transferred to the inner mitochondrial membrane to continue cardiolipin synthesis. Fourth, magnesium-dependent phosphatidate cytidylyltransferase catalyzes the conversion of PA into CDP-diacylglycerol. Fifth, CDP-diacylglycerol--glycerol-3-phosphate 3-phosphatidyltransferase synthesizes phosphatidylglycerophosphate (PGP). Sixth, phosphatidylglycerophosphatase and protein-tyrosine phosphatase dephosphorylates PGP to form phosphatidylglycerol (PG). Last, cardiolipin synthase catalyzes the synthesis of cardiolipin by transferring a phosphatidyl group from a second CDP-diacylglycerol to PG. It requires a divalent metal cation cofactor.

## References
PMID 16678169, PMID 21173190, PMID 22409430, PMID 16460752, PMID 24549054, PMID 7772607, PMID 14702039, PMID 17974005